One subsystem of AGORA2 Pseudomonas aeruginosa 2192, a genome-scale metabolic model of Pseudomonas aeruginosa 2192, version 2.01: 15 reactions and 22 genes.
Reactions are grouped by the subsystem they have in other AGORA2 strains.

1. Erythrose 4-phosphate dehydrogenase, EC 1.2.1.72
   D-Erythrose 4-phosphate + H2O + NAD+ ⇌ 4-Phospho-D-erythronate + 2 H+ + NADH  (cytoplasm)
   Genes: PA2G_RS13365 or PA2G_RS22885
   MetaNetX MNXR1822

2. Erythronate 4-phosphate (4per) dehydrogenase, EC 1.1.1.290
   4-Phospho-D-erythronate + NAD+ ⇌ H+ + NADH + 2-Oxo-3-hydroxy-4-phosphobutanoate  (cytoplasm)
   Genes: PA2G_RS01825 or WP_004348869.1
   MetaNetX MNXR4160

3. O-Phospho-4-hydroxy-L-threonine:2-oxoglutarate aminotransferase, EC 2.6.1.52
   L-glutamate + 2-Oxo-3-hydroxy-4-phosphobutanoate ⇌ 2-Oxoglutarate + O-Phospho-4-hydroxy-L-threonine  (cytoplasm)
   Genes: PA2G_RS13225
   MetaNetX MNXR32039

4. 4-Hydroxy-L-threonine synthase, EC 4.2.3.1
   H2O + O-Phospho-4-hydroxy-L-threonine → 4-Hydroxy-L-threonine + phosphate  (cytoplasm)
   Genes: PA2G_RS16355 or WP_003092622.1
   MetaNetX MNXR239

5. NAD-dependent threonine 4-phosphate dehydrogenase, EC 1.1.1.262
   NAD+ + O-Phospho-4-hydroxy-L-threonine ⇌ 2-Amino-3-oxo-4-phosphonooxybutyrate + H+ + NADH  (cytoplasm)
   Genes: PA2G_RS23135 or WP_003123450.1 or PA2G_RS06640 or PA2G_RS06640 or WP_003123450.1 or PA2G_RS23135
   MetaNetX MNXR85368

6. 4-hydroxythreonine-4-phosphate dehydrogenase, EC 1.1.1.262
   2-Amino-3-oxo-4-phosphonooxybutyrate + H+ → 3-Amino-2-oxopropyl phosphate + CO2  (cytoplasm)
   Genes: PA2G_RS06640 or PA2G_RS23135 or WP_003123450.1
   MetaNetX MNXR85587

7. pyridoxine 5-phosphate synthase, EC 2.6.99.2
   3-Amino-2-oxopropyl phosphate + 1-deoxy-D-xylulose 5-phosphate → 2 H2O + H+ + Pyridoxine 5-phosphate + phosphate  (cytoplasm)
   Genes: PA2G_RS30270 or WP_003101974.1
   MetaNetX MNXR8716

8. Pyridoxine 5-Phosphate Oxidase, EC 1.4.3.5
   O2 + Pyridoxine 5-phosphate → Hydrogen peroxide + Pyridoxal 5-phosphate  (cytoplasm)
   Genes: WP_003158199.1 or WP_003119784.1 or WP_016263574.1 or WP_003118953.1 or PA2G_RS00095
   MetaNetX MNXR4138

9. pyridoxine 5-phosphate oxidase (anaerboic, EC 1.4.3.5
   NAD+ + Pyridoxine 5-phosphate → H+ + NADH + Pyridoxal 5-phosphate  (cytoplasm)

10. 4-(phosphonooxy)threonine:NAD oxidoreductase
   NAD+ + O-Phospho-4-hydroxy-L-threonine ⇌ 3-Amino-2-oxopropyl phosphate + CO2 + NADH  (cytoplasm)
   Genes: PA2G_RS06640 or PA2G_RS23135 or WP_003123450.1

11. Pyridoxamine Kinase, EC 2.7.1.35
   ATP + Pyridoxamine → ADP + H+ + Pyridoxamine 5-phosphate  (cytoplasm)
   Genes: PA2G_RS19795 or PA2G_RS03715 or WP_003102827.1 or PA2G_RS19690
   Rhea 25107; KEGG R02493; MetaNetX MNXR103357

12. Pyridoxamine 5-Phosphate Oxidase, EC 1.4.3.5
   H2O + O2 + Pyridoxamine 5-phosphate → Hydrogen peroxide + Ammonium + Pyridoxal 5-phosphate  (cytoplasm)
   Genes: PA2G_RS00095 or WP_003118953.1 or WP_016263574.1 or WP_003158199.1 or WP_003119784.1
   MetaNetX MNXR84084

13. Pyridoxine Kinase, EC 2.7.1.35
   ATP + Pyridoxine → ADP + H+ + Pyridoxine 5-phosphate  (cytoplasm)
   Genes: PA2G_RS19795 or PA2G_RS03715 or WP_003102827.1 or PA2G_RS19690
   Rhea 25111; KEGG R01909; MetaNetX MNXR103362

14. Pyridoxine:Oxygen Oxidoreductase (Deaminating) irreversible
   O2 + Pyridoxine → Hydrogen peroxide + Pyridoxal  (cytoplasm)
   Genes: PA2G_RS16225 or PA2G_RS16225

15. Pyridoxal Kinase, EC 2.7.1.35
   ATP + Pyridoxal → ADP + H+ + Pyridoxal 5-phosphate  (cytoplasm)
   Genes: PA2G_RS19795 or PA2G_RS19690 or PA2G_RS03715 or WP_003102827.1
   Rhea 10227; KEGG R00174; MetaNetX MNXR103361

Subsystem: Vitamin B6 metabolism